# Biosynthesis of secondary metabolites - Helicobacter pylori BM012S (part 1 of 2)
KEGG pathway hez01110
Organism: Helicobacter pylori BM012S (Prokaryotes > Bacteria > Campylobacterota > Helicobacter)
Projected from a reference pathway through KEGG orthologs, so not all of it need apply to this organism.
Class: Pathway map

Heme biosynthesis, plants and bacteria, glutamate => heme (module M00121, complete in this genome):
Step 1: L-Glutamate <=> L-Glutamyl-tRNA(Glu). tRNA(Glu) + L-Glutamate + ATP <=> L-Glutamyl-tRNA(Glu) + Diphosphate + AMP (R05578, EC 6.1.1.17). Catalysed by glutamyl-tRNA synthetase: U064_0951, U064_1200.
Step 2: L-Glutamyl-tRNA(Glu) <=> (S)-4-Amino-5-oxopentanoate. L-Glutamyl-tRNA(Glu) + NADPH + H+ <=> (S)-4-Amino-5-oxopentanoate + tRNA(Glu) + NADP+ (R04109, EC 1.2.1.70). Catalysed by glutamyl-tRNA reductase: U064_0582.
Step 3: (S)-4-Amino-5-oxopentanoate <=> 5-Aminolevulinate. 5-Aminolevulinate <=> (S)-4-Amino-5-oxopentanoate (R02272, EC 5.4.3.8). Catalysed by glutamate-1-semialdehyde 2,1-aminomutase: U064_0647.
Step 4: 5-Aminolevulinate <=> Porphobilinogen. 2 5-Aminolevulinate <=> Porphobilinogen + 2 H2O (R00036, EC 4.2.1.24). Catalysed by porphobilinogen synthase: U064_0503.
Step 5: Porphobilinogen <=> Hydroxymethylbilane. 4 Porphobilinogen + H2O <=> Hydroxymethylbilane + 4 Ammonia (R00084, EC 2.5.1.61). Catalysed by hydroxymethylbilane synthase: U064_0580.
Step 6: Hydroxymethylbilane <=> Uroporphyrinogen III. Hydroxymethylbilane <=> Uroporphyrinogen III + H2O (R03165, EC 4.2.1.75). Catalysed by uroporphyrinogen-III synthase: U064_0123.
Step 7: Uroporphyrinogen III <=> Coproporphyrinogen III. Uroporphyrinogen III <=> Coproporphyrinogen III + 4 CO2 (R03197, EC 4.1.1.37). Catalysed by uroporphyrinogen decarboxylase: U064_0914.
Step 8: Coproporphyrinogen III <=> Protoporphyrinogen IX. Coproporphyrinogen III + 2 S-Adenosyl-L-methionine <=> Protoporphyrinogen IX + 2 CO2 + 2 L-Methionine + 2 5'-Deoxyadenosine (R06895, EC 1.3.98.3). Catalysed by oxygen-independent coproporphyrinogen III oxidase: U064_0973.
Step 9: Protoporphyrinogen IX => Protoporphyrin. Protoporphyrinogen IX + 3 Acceptor <=> Protoporphyrin + 3 Reduced acceptor (R12605, EC 1.3.99.-). Catalysed by protoporphyrinogen IX oxidase: U064_1510.
Step 10: Protoporphyrin <=> Heme. Protoporphyrin + Fe2+ <=> Heme + 2 H+ (R00310, EC 4.98.1.1). Catalysed by protoporphyrin/coproporphyrin ferrochelatase: U064_1395.

Shikimate pathway, phosphoenolpyruvate + erythrose-4P => chorismate (module M00022, complete in this genome):
Step 1: Phosphoenolpyruvate + D-Erythrose 4-phosphate <=> 2-Dehydro-3-deoxy-D-arabino-heptonate 7-phosphate. Phosphoenolpyruvate + D-Erythrose 4-phosphate + H2O <=> 2-Dehydro-3-deoxy-D-arabino-heptonate 7-phosphate + Orthophosphate (R01826, EC 2.5.1.54). Catalysed by 3-deoxy-7-phosphoheptulonate synthase: U064_0474.
Step 2: 2-Dehydro-3-deoxy-D-arabino-heptonate 7-phosphate <=> 3-Dehydroquinate. 2-Dehydro-3-deoxy-D-arabino-heptonate 7-phosphate <=> 3-Dehydroquinate + Orthophosphate (R03083, EC 4.2.3.4). Catalysed by 3-dehydroquinate synthase: U064_0624.
Step 3: 3-Dehydroquinate <=> 3-Dehydroshikimate. 3-Dehydroquinate <=> 3-Dehydroshikimate + H2O (R03084, EC 4.2.1.10). Catalysed by 3-dehydroquinate dehydratase II: U064_1247.
Step 4: 3-Dehydroshikimate <=> Shikimate. Shikimate + NADP+ <=> 3-Dehydroshikimate + NADPH + H+ (R02413, EC 1.1.1.25). Catalysed by shikimate dehydrogenase: U064_0358.
Step 5: Shikimate <=> Shikimate 3-phosphate. ATP + Shikimate <=> ADP + Shikimate 3-phosphate (R02412, EC 2.7.1.71). Catalysed by shikimate kinase: U064_0497.
Step 6: Shikimate 3-phosphate <=> 5-O-(1-Carboxyvinyl)-3-phosphoshikimate. Phosphoenolpyruvate + Shikimate 3-phosphate <=> Orthophosphate + 5-O-(1-Carboxyvinyl)-3-phosphoshikimate (R03460, EC 2.5.1.19). Catalysed by 3-phosphoshikimate 1-carboxyvinyltransferase: U064_1370.
Step 7: 5-O-(1-Carboxyvinyl)-3-phosphoshikimate <=> Chorismate. 5-O-(1-Carboxyvinyl)-3-phosphoshikimate <=> Chorismate + Orthophosphate (R01714, EC 4.2.3.5). Catalysed by chorismate synthase: U064_0971.

Tryptophan biosynthesis, chorismate => tryptophan (module M00023, complete in this genome):
Step 1: Chorismate <=> Anthranilate. Chorismate + Ammonia <=> Anthranilate + Pyruvate + H2O (R00985, EC 4.1.3.27). Catalysed by anthranilate synthase component I: U064_0325; anthranilate synthase component II: U064_0326. Alternatively: Chorismate + L-Glutamine <=> Anthranilate + Pyruvate + L-Glutamate (R00986, EC 4.1.3.27). Catalysed by anthranilate synthase component I: U064_0325; anthranilate synthase component II: U064_0326.
Step 2: Anthranilate <=> N-(5-Phospho-D-ribosyl)anthranilate. N-(5-Phospho-D-ribosyl)anthranilate + Diphosphate <=> Anthranilate + 5-Phospho-alpha-D-ribose 1-diphosphate (R01073, EC 2.4.2.18). Catalysed by anthranilate phosphoribosyltransferase: U064_0327.
Step 3: N-(5-Phospho-D-ribosyl)anthranilate <=> 1-(2-Carboxyphenylamino)-1-deoxy-D-ribulose 5-phosphate (R03509, EC 5.3.1.24). Catalysed by indole-3-glycerol phosphate synthase / phosphoribosylanthranilate isomerase: U064_0328.
Step 4: 1-(2-Carboxyphenylamino)-1-deoxy-D-ribulose 5-phosphate <=> Indoleglycerol phosphate. 1-(2-Carboxyphenylamino)-1-deoxy-D-ribulose 5-phosphate <=> Indoleglycerol phosphate + CO2 + H2O (R03508, EC 4.1.1.48). Catalysed by indole-3-glycerol phosphate synthase: U064_0617; indole-3-glycerol phosphate synthase / phosphoribosylanthranilate isomerase: U064_0328.
Step 5: Indoleglycerol phosphate <=> L-Tryptophan. L-Serine + Indoleglycerol phosphate <=> L-Tryptophan + D-Glyceraldehyde 3-phosphate + H2O (R02722, EC 4.2.1.20). Catalysed by tryptophan synthase alpha chain: U064_0330; tryptophan synthase beta chain: U064_0329.

Threonine biosynthesis, aspartate => homoserine => threonine (module M00018, complete in this genome):
Step 1: L-Aspartate <=> 4-Phospho-L-aspartate. ATP + L-Aspartate <=> ADP + 4-Phospho-L-aspartate (R00480, EC 2.7.2.4). Catalysed by aspartate kinase: U064_0118.
Step 2: 4-Phospho-L-aspartate <=> L-Aspartate 4-semialdehyde. L-Aspartate 4-semialdehyde + Orthophosphate + NADP+ <=> 4-Phospho-L-aspartate + NADPH + H+ (R02291, EC 1.2.1.11). Catalysed by aspartate-semialdehyde dehydrogenase: U064_0162.
Step 3: L-Aspartate 4-semialdehyde <=> L-Homoserine. L-Homoserine + NAD+ <=> L-Aspartate 4-semialdehyde + NADH + H+ (R01773, EC 1.1.1.3). Catalysed by homoserine dehydrogenase: U064_1130. Alternatively: L-Homoserine + NADP+ <=> L-Aspartate 4-semialdehyde + NADPH + H+ (R01775, EC 1.1.1.3). Catalysed by homoserine dehydrogenase: U064_1130.
Step 4: L-Homoserine <=> O-Phospho-L-homoserine. ATP + L-Homoserine <=> ADP + O-Phospho-L-homoserine (R01771, EC 2.7.1.39). Catalysed by homoserine kinase: U064_1259.
Step 5: O-Phospho-L-homoserine <=> L-Threonine. O-Phospho-L-homoserine + H2O <=> L-Threonine + Orthophosphate (R01466, EC 4.2.3.1). Catalysed by threonine synthase: U064_0442.

Cysteine biosynthesis, serine => cysteine (module M00021, complete in this genome):
Step 1: L-Serine <=> O-Acetyl-L-serine. L-Serine + Acetyl-CoA <=> O-Acetyl-L-serine + CoA (R00586, EC 2.3.1.30). Catalysed by serine O-acetyltransferase: U064_0136.
Step 2: O-Acetyl-L-serine + Hydrogen sulfide <=> L-Cysteine. O-Acetyl-L-serine + Hydrogen sulfide <=> L-Cysteine + Acetate (R00897, EC 2.5.1.47). Catalysed by cysteine synthase: U064_0451.

Riboflavin biosynthesis, plants and bacteria, GTP => riboflavin/FMN/FAD (module M00125, partly present):
Step 1: GTP <=> 2,5-Diamino-6-(5-phospho-D-ribosylamino)pyrimidin-4(3H)-one. GTP + 4 H2O <=> Formate + 2,5-Diamino-6-(5-phospho-D-ribosylamino)pyrimidin-4(3H)-one + 2 Orthophosphate (R00425, EC 3.5.4.25). Catalysed by GTP cyclohydrolase II: U064_1110; 3,4-dihydroxy 2-butanone 4-phosphate synthase / GTP cyclohydrolase II: U064_1112.
Step 2: 2,5-Diamino-6-(5-phospho-D-ribosylamino)pyrimidin-4(3H)-one <=> 5-Amino-6-(5'-phosphoribosylamino)uracil. 2,5-Diamino-6-(5-phospho-D-ribosylamino)pyrimidin-4(3H)-one + H2O <=> 5-Amino-6-(5'-phosphoribosylamino)uracil + Ammonia (R03459, EC 3.5.4.26). Catalysed by diaminohydroxyphosphoribosylaminopyrimidine deaminase / 5-amino-6-(5-phosphoribosylamino)uracil reductase: U064_1530.
Step 3: 5-Amino-6-(5'-phosphoribosylamino)uracil <=> 5-Amino-6-(5'-phospho-D-ribitylamino)uracil. 5-Amino-6-(5'-phospho-D-ribitylamino)uracil + NADP+ <=> 5-Amino-6-(5'-phosphoribosylamino)uracil + NADPH + H+ (R03458, EC 1.1.1.193). Catalysed by diaminohydroxyphosphoribosylaminopyrimidine deaminase / 5-amino-6-(5-phosphoribosylamino)uracil reductase: U064_1530.
Step 4: 5-Amino-6-(5'-phospho-D-ribitylamino)uracil <=> 5-Amino-6-(1-D-ribitylamino)uracil. Reaction R07280. No gene is listed for this step.
Step 5: New starting compound: D-Ribulose 5-phosphate <=> L-3,4-Dihydroxybutan-2-one 4-phosphate. D-Ribulose 5-phosphate <=> L-3,4-Dihydroxybutan-2-one 4-phosphate + Formate (R07281, EC 4.1.99.12). Catalysed by 3,4-dihydroxy 2-butanone 4-phosphate synthase / GTP cyclohydrolase II: U064_1112.
Step 6: 5-Amino-6-(1-D-ribitylamino)uracil + L-3,4-Dihydroxybutan-2-one 4-phosphate <=> 6,7-Dimethyl-8-(D-ribityl)lumazine. 5-Amino-6-(1-D-ribitylamino)uracil + L-3,4-Dihydroxybutan-2-one 4-phosphate <=> 6,7-Dimethyl-8-(D-ribityl)lumazine + 2 H2O + Orthophosphate (R04457, EC 2.5.1.78). Catalysed by 6,7-dimethyl-8-ribityllumazine synthase: U064_0002.
Step 7: 6,7-Dimethyl-8-(D-ribityl)lumazine <=> Riboflavin. 2 6,7-Dimethyl-8-(D-ribityl)lumazine <=> Riboflavin + 5-Amino-6-(1-D-ribitylamino)uracil (R00066, EC 2.5.1.9). Catalysed by riboflavin synthase: U064_1617.
Step 8: Riboflavin <=> FMN. ATP + Riboflavin <=> ADP + FMN (R00549, EC 2.7.1.26). Catalysed by riboflavin kinase / FMN adenylyltransferase: U064_1296.
Step 9: FMN <=> FAD. ATP + FMN <=> Diphosphate + FAD (R00161, EC 2.7.7.2). Catalysed by riboflavin kinase / FMN adenylyltransferase: U064_1296.

C5 isoprenoid biosynthesis, non-mevalonate pathway (module M00096, partly present):
Step 1: D-Glyceraldehyde 3-phosphate + Pyruvate <=> 1-Deoxy-D-xylulose 5-phosphate. Pyruvate + D-Glyceraldehyde 3-phosphate <=> 1-Deoxy-D-xylulose 5-phosphate + CO2 (R05636, EC 2.2.1.7). Catalysed by 1-deoxy-D-xylulose-5-phosphate synthase: U064_1305.
Step 2: 1-Deoxy-D-xylulose 5-phosphate <=> 2-C-Methyl-D-erythritol 4-phosphate. 2-C-Methyl-D-erythritol 4-phosphate + NADP+ <=> 1-Deoxy-D-xylulose 5-phosphate + NADPH + H+ (R05688, EC 1.1.1.267). Catalysed by 1-deoxy-D-xylulose-5-phosphate reductoisomerase: U064_0558.
Step 3: 2-C-Methyl-D-erythritol 4-phosphate <=> 4-(Cytidine 5'-diphospho)-2-C-methyl-D-erythritol. 2-C-Methyl-D-erythritol 4-phosphate + CTP <=> 4-(Cytidine 5'-diphospho)-2-C-methyl-D-erythritol + Diphosphate (R05633, EC 2.7.7.60). Catalysed by 2-C-methyl-D-erythritol 4-phosphate cytidylyltransferase / 2-C-methyl-D-erythritol 2,4-cyclodiphosphate synthase: U064_1228.
Step 4: 4-(Cytidine 5'-diphospho)-2-C-methyl-D-erythritol <=> 2-Phospho-4-(cytidine 5'-diphospho)-2-C-methyl-D-erythritol. 4-(Cytidine 5'-diphospho)-2-C-methyl-D-erythritol + ATP <=> 2-Phospho-4-(cytidine 5'-diphospho)-2-C-methyl-D-erythritol + ADP (R05634, EC 2.7.1.148). Catalysed by 4-diphosphocytidyl-2-C-methyl-D-erythritol kinase: U064_1469.
Step 5: 2-Phospho-4-(cytidine 5'-diphospho)-2-C-methyl-D-erythritol <=> 2-C-Methyl-D-erythritol 2,4-cyclodiphosphate. 2-Phospho-4-(cytidine 5'-diphospho)-2-C-methyl-D-erythritol <=> 2-C-Methyl-D-erythritol 2,4-cyclodiphosphate + CMP (R05637, EC 4.6.1.12). Catalysed by 2-C-methyl-D-erythritol 4-phosphate cytidylyltransferase / 2-C-methyl-D-erythritol 2,4-cyclodiphosphate synthase: U064_1228.
Step 6: 2-C-Methyl-D-erythritol 2,4-cyclodiphosphate <=> 1-Hydroxy-2-methyl-2-butenyl 4-diphosphate. 2-C-Methyl-D-erythritol 2,4-cyclodiphosphate + 2 Reduced ferredoxin <=> 1-Hydroxy-2-methyl-2-butenyl 4-diphosphate + H2O + 2 Oxidized ferredoxin (R08689, EC 1.17.7.1). Catalysed by (E)-4-hydroxy-3-methylbut-2-enyl-diphosphate synthase: U064_0933. Alternatively: 1-Hydroxy-2-methyl-2-butenyl 4-diphosphate + H2O + Oxidized flavodoxin <=> 2-C-Methyl-D-erythritol 2,4-cyclodiphosphate + Reduced flavodoxin (R10859, EC 1.17.7.3). Catalysed by (E)-4-hydroxy-3-methylbut-2-enyl-diphosphate synthase: U064_0933.
Step 7: 1-Hydroxy-2-methyl-2-butenyl 4-diphosphate <=> Isopentenyl diphosphate. 1-Hydroxy-2-methyl-2-butenyl 4-diphosphate + 2 Reduced ferredoxin + 2 H+ <=> Isopentenyl diphosphate + 2 Oxidized ferredoxin + H2O (R05884, EC 1.17.7.4). Catalysed by 4-hydroxy-3-methylbut-2-en-1-yl diphosphate reductase: U064_1371.
Step 8: Isopentenyl diphosphate <=> Dimethylallyl diphosphate. Reaction R01123. No gene is listed for this step.

Lysine biosynthesis, DAP aminotransferase pathway, aspartate => lysine (module M00527, partly present):
Step 1: L-Aspartate <=> 4-Phospho-L-aspartate. Reaction R00480 (U064_0118), as in step 1 of module M00018.
Step 2: 4-Phospho-L-aspartate <=> L-Aspartate 4-semialdehyde. Reaction R02291 (U064_0162), as in step 2 of module M00018.
Step 3: L-Aspartate 4-semialdehyde <=> (2S,4S)-4-Hydroxy-2,3,4,5-tetrahydrodipicolinate. L-Aspartate 4-semialdehyde + Pyruvate <=> (2S,4S)-4-Hydroxy-2,3,4,5-tetrahydrodipicolinate + H2O (R10147, EC 4.3.3.7). Catalysed by 4-hydroxy-tetrahydrodipicolinate synthase: U064_1222.
Step 4: (2S,4S)-4-Hydroxy-2,3,4,5-tetrahydrodipicolinate <=> 2,3,4,5-Tetrahydrodipicolinate. 2,3,4,5-Tetrahydrodipicolinate + NAD+ + H2O <=> (2S,4S)-4-Hydroxy-2,3,4,5-tetrahydrodipicolinate + NADH + H+ (R04198, EC 1.17.1.8). Catalysed by 4-hydroxy-tetrahydrodipicolinate reductase: U064_0820. Alternatively: 2,3,4,5-Tetrahydrodipicolinate + NADP+ + H2O <=> (2S,4S)-4-Hydroxy-2,3,4,5-tetrahydrodipicolinate + NADPH + H+ (R04199, EC 1.17.1.8). Catalysed by 4-hydroxy-tetrahydrodipicolinate reductase: U064_0820.
Step 5: 2,3,4,5-Tetrahydrodipicolinate <=> LL-2,6-Diaminoheptanedioate. Reaction R07613. No gene is listed for this step.
Step 6: LL-2,6-Diaminoheptanedioate <=> meso-2,6-Diaminoheptanedioate (R02735, EC 5.1.1.7). Catalysed by diaminopimelate epimerase: U064_0875.
Step 7: meso-2,6-Diaminoheptanedioate <=> L-Lysine. meso-2,6-Diaminoheptanedioate <=> L-Lysine + CO2 (R00451, EC 4.1.1.20). Catalysed by diaminopimelate decarboxylase: U064_0631.

Valine/isoleucine biosynthesis, pyruvate => valine / 2-oxobutanoate => isoleucine (module M00019, partly present):
Step 1: Pyruvate <=> (S)-2-Acetolactate. Reaction R00226. No gene is listed for this step.
Step 2: (S)-2-Acetolactate <=> 3-Hydroxy-3-methyl-2-oxobutanoic acid (R05071, EC 1.1.1.86). Catalysed by ketol-acid reductoisomerase: U064_0675.
Step 3: 3-Hydroxy-3-methyl-2-oxobutanoic acid <=> (R)-2,3-Dihydroxy-3-methylbutanoate. (R)-2,3-Dihydroxy-3-methylbutanoate + NADP+ <=> 3-Hydroxy-3-methyl-2-oxobutanoic acid + NADPH + H+ (R04440, EC 1.1.1.86). Catalysed by ketol-acid reductoisomerase: U064_0675.
* Alternative to steps 2-3: (S)-2-Acetolactate => (R)-2,3-Dihydroxy-3-methylbutanoate. (R)-2,3-Dihydroxy-3-methylbutanoate + NADP+ <=> (S)-2-Acetolactate + NADPH + H+ (R04439, EC 1.1.1.86). Catalysed by ketol-acid reductoisomerase: U064_0675.
Step 4: (R)-2,3-Dihydroxy-3-methylbutanoate <=> 3-Methyl-2-oxobutanoic acid. Reaction R04441. No gene is listed for this step.
Step 5: 3-Methyl-2-oxobutanoic acid <=> L-Valine. L-Valine + 2-Oxoglutarate <=> 3-Methyl-2-oxobutanoic acid + L-Glutamate (R01214, EC 2.6.1.42). Catalysed by branched-chain amino acid aminotransferase: U064_1494.
Step 6: New starting compound: 2-Oxobutanoate <=> (S)-2-Aceto-2-hydroxybutanoate. Reaction R08648. No gene is listed for this step.
Step 7: (S)-2-Aceto-2-hydroxybutanoate <=> (R)-3-Hydroxy-3-methyl-2-oxopentanoate (R05069, EC 1.1.1.86). Catalysed by ketol-acid reductoisomerase: U064_0675.
Step 8: (R)-3-Hydroxy-3-methyl-2-oxopentanoate <=> (R)-2,3-Dihydroxy-3-methylpentanoate. (R)-2,3-Dihydroxy-3-methylpentanoate + NADP+ <=> (R)-3-Hydroxy-3-methyl-2-oxopentanoate + NADPH + H+ (R05068, EC 1.1.1.86). Catalysed by ketol-acid reductoisomerase: U064_0675.
Step 9: (R)-2,3-Dihydroxy-3-methylpentanoate <=> (S)-3-Methyl-2-oxopentanoic acid. Reaction R05070. No gene is listed for this step.
Step 10: (S)-3-Methyl-2-oxopentanoic acid <=> L-Isoleucine. L-Isoleucine + 2-Oxoglutarate <=> (S)-3-Methyl-2-oxopentanoic acid + L-Glutamate (R02199, EC 2.6.1.42). Catalysed by branched-chain amino acid aminotransferase: U064_1494.

Pantothenate biosynthesis, valine/L-aspartate => pantothenate (module M00119, partly present):
Step 1: L-Valine <=> 3-Methyl-2-oxobutanoic acid. Reaction R01214 (U064_1494), as in step 5 of module M00019.
Step 2: 3-Methyl-2-oxobutanoic acid <=> 2-Dehydropantoate. 5,10-Methylenetetrahydrofolate + 3-Methyl-2-oxobutanoic acid + H2O <=> Tetrahydrofolate + 2-Dehydropantoate (R01226, EC 2.1.2.11). Catalysed by 3-methyl-2-oxobutanoate hydroxymethyltransferase: U064_1267.
Step 3: 2-Dehydropantoate <=> (R)-Pantoate. Reaction R02472. No gene is listed for this step.
Step 4: New starting compound: L-Aspartate <=> beta-Alanine. L-Aspartate <=> beta-Alanine + CO2 (R00489, EC 4.1.1.11). Catalysed by aspartate 1-decarboxylase: U064_0035.
Step 5: (R)-Pantoate + beta-Alanine <=> Pantothenate. ATP + (R)-Pantoate + beta-Alanine <=> AMP + Diphosphate + Pantothenate (R02473, EC 6.3.2.1). Catalysed by pantoate--beta-alanine ligase: U064_0006.

C10-C20 isoprenoid biosynthesis, bacteria (module M00364, partly present):
Step 1: Dimethylallyl diphosphate + Isopentenyl diphosphate <=> Geranyl diphosphate. Dimethylallyl diphosphate + Isopentenyl diphosphate <=> Diphosphate + Geranyl diphosphate (R01658, EC 2.5.1.1). Catalysed by farnesyl diphosphate synthase: U064_0749.
Step 2: Geranyl diphosphate + Isopentenyl diphosphate <=> trans,trans-Farnesyl diphosphate. Geranyl diphosphate + Isopentenyl diphosphate <=> Diphosphate + trans,trans-Farnesyl diphosphate (R02003, EC 2.5.1.10). Catalysed by farnesyl diphosphate synthase: U064_0749.
Step 3: trans,trans-Farnesyl diphosphate + Isopentenyl diphosphate <=> Geranylgeranyl diphosphate. Reaction R02061. No gene is listed for this step.

Further reactions:
* Acetyl-CoA <=> Acetoacetyl-CoA. 2 Acetyl-CoA <=> CoA + Acetoacetyl-CoA (R00238, EC 2.3.1.9). Catalysed by acetyl-CoA C-acetyltransferase: U064_0998.
* trans-Anhydromevalonate 5-phosphate <=> Isopentenyl phosphate. trans-Anhydromevalonate 5-phosphate <=> Isopentenyl phosphate + CO2 (R12895, EC 4.1.1.126). Catalysed by flavin prenyltransferase: U064_1502.
* Glycolate + Oxygen <=> Glyoxylate + Hydrogen peroxide (R00475, EC 1.1.3.15). Catalysed by glycolate dehydrogenase FAD-linked subunit: U064_0819.
* Hydrogen peroxide <=> Oxygen. 2 Hydrogen peroxide <=> Oxygen + 2 H2O (R00009, EC 1.11.1.6). Catalysed by catalase: U064_1182, U064_1192.
* Glycine <=> L-Serine. 5,10-Methylenetetrahydrofolate + Glycine + H2O <=> Tetrahydrofolate + L-Serine (R00945, EC 2.1.2.1). Catalysed by glycine hydroxymethyltransferase: U064_0526.
* Demethylmenaquinol <=> Menaquinol. Demethylmenaquinol + S-Adenosyl-L-methionine <=> Menaquinol + S-Adenosyl-L-homocysteine (R09736, EC 2.1.1.163). Catalysed by demethylmenaquinone methyltransferase / 2-methoxy-6-polyprenyl-1,4-benzoquinol methylase: U064_1509.
* 4-Hydroxybenzoate + all-trans-Polyprenyl diphosphate <=> 4-Hydroxy-3-polyprenylbenzoate. all-trans-Polyprenyl diphosphate + 4-Hydroxybenzoate <=> 4-Hydroxy-3-polyprenylbenzoate + Diphosphate (R05000, EC 2.5.1.39). Catalysed by 4-hydroxybenzoate polyprenyltransferase: U064_0068.
* 4-Hydroxy-3-polyprenylbenzoate <=> 2-Polyprenylphenol. 2-Polyprenylphenol + CO2 <=> 4-Hydroxy-3-polyprenylbenzoate (R04985, EC 4.1.1.98). Catalysed by 4-hydroxy-3-polyprenylbenzoate decarboxylase: U064_1375; flavin prenyltransferase: U064_1502.
* 2-Methoxy-6-all-trans-polyprenyl-1,4-benzoquinol <=> 5-Methoxy-2-methyl-3-(all-trans-polyprenyl)benzene-1,4-diol. S-Adenosyl-L-methionine + 2-Methoxy-6-all-trans-polyprenyl-1,4-benzoquinol <=> S-Adenosyl-L-homocysteine + 5-Methoxy-2-methyl-3-(all-trans-polyprenyl)benzene-1,4-diol (R09737, EC 2.1.1.201). Catalysed by demethylmenaquinone methyltransferase / 2-methoxy-6-polyprenyl-1,4-benzoquinol methylase: U064_1509.
* D-Mannose 6-phosphate <=> D-Mannose 1-phosphate (R01818, EC 5.4.2.8). Catalysed by phosphomannomutase / phosphoglucomutase: U064_0332.
* D-Mannose 1-phosphate <=> GDP-mannose. GTP + D-Mannose 1-phosphate <=> Diphosphate + GDP-mannose (R00885, EC 2.7.7.13). Catalysed by mannose-1-phosphate guanylyltransferase: U064_0043.
* Anthraniloyl-CoA <=> 2-Methylquinolin-4-ol. Anthraniloyl-CoA + 2 Malonyl-CoA <=> 2-Methylquinolin-4-ol + 3 CO2 + 3 CoA (R12049, EC 2.3.1.-). Catalysed by acyl carrier protein: U064_0870.
* Indoleglycerol phosphate <=> Indole. Indoleglycerol phosphate <=> Indole + D-Glyceraldehyde 3-phosphate (R02340, EC 4.2.1.20). Catalysed by tryptophan synthase alpha chain: U064_0330; tryptophan synthase beta chain: U064_0329.
* L-Methionine <=> S-Adenosyl-L-methionine. Orthophosphate + Diphosphate + S-Adenosyl-L-methionine <=> ATP + L-Methionine + H2O (R00177, EC 2.5.1.6). Catalysed by S-adenosylmethionine synthetase: U064_0538.
* Acetyl-CoA + Oxaloacetate <=> Citrate. Citrate + CoA <=> Acetyl-CoA + H2O + Oxaloacetate (R00351, EC 2.3.3.1). Catalysed by citrate synthase: U064_0027.
* Citrate <=> cis-Aconitate. Citrate <=> cis-Aconitate + H2O (R01325, EC 4.2.1.3). Catalysed by aconitate hydratase 2 / 2-methylisocitrate dehydratase: U064_1088.
* cis-Aconitate <=> Isocitrate. Isocitrate <=> cis-Aconitate + H2O (R01900, EC 4.2.1.3). Catalysed by aconitate hydratase 2 / 2-methylisocitrate dehydratase: U064_1088.
* Ammonia <=> L-Glutamine. ATP + L-Glutamate + Ammonia <=> ADP + Orthophosphate + L-Glutamine (R00253, EC 6.3.1.2). Catalysed by glutamine synthetase: U064_0823.
* L-Glutamine <=> Carbamoyl phosphate. 2 ATP + L-Glutamine + HCO3- + H2O <=> 2 ADP + Orthophosphate + L-Glutamate + Carbamoyl phosphate (R00575, EC 6.3.5.5). Catalysed by carbamoyl-phosphate synthase large subunit: U064_0759; carbamoyl-phosphate synthase small subunit: U064_0110.
* Chorismate <=> Prephenate (R01715, EC 5.4.99.5). Catalysed by chorismate mutase: U064_0632.
* Phenylpyruvate <=> L-Phenylalanine. L-Phenylalanine + 2-Oxoglutarate <=> Phenylpyruvate + L-Glutamate (R00694, EC 2.6.1.1). Catalysed by aspartate aminotransferase: U064_0981.
